A KEGG organism pathway
Organism: Mycobacterium tuberculosis variant bovis AF2122/97 (Prokaryotes > Bacteria > Actinomycetota > Mycobacterium)
Derived from the reference map by orthology, which does not show that the pathway is active here.

Reaction sequence 1
1) alpha-D-Glucose => alpha-D-Glucose 6-phosphate. ATP + alpha-D-Glucose <=> ADP + alpha-D-Glucose 6-phosphate (R01786, EC 2.7.1.2). Catalysed by glucokinase: BQ2027_MB0669. Alternatively: Polyphosphate + alpha-D-Glucose <=> Polyphosphate + alpha-D-Glucose 6-phosphate (R02189, EC 2.7.1.63). Catalysed by polyphosphate glucokinase: ppgK (BQ2027_MB2721).
2) alpha-D-Glucose 6-phosphate <=> D-Fructose 6-phosphate (R13199, EC 5.3.1.9). Catalysed by glucose-6-phosphate isomerase: pgi (BQ2027_MB0971C).
3) D-Fructose 6-phosphate => D-Fructose 1,6-bisphosphate. ATP + D-Fructose 6-phosphate <=> ADP + D-Fructose 1,6-bisphosphate (R00756, EC 2.7.1.11). Catalysed by 6-phosphofructokinase 2: pfkB (BQ2027_MB2054C); ATP-dependent phosphofructokinase / diphosphate-dependent phosphofructokinase: pfkA (BQ2027_MB3035C).
4) D-Fructose 1,6-bisphosphate <=> Glycerone phosphate + D-Glyceraldehyde 3-phosphate (R01068, EC 4.1.2.13). Catalysed by fructose-bisphosphate aldolase, class II: fba (BQ2027_MB0370C).
5) Glycerone phosphate <=> D-Glyceraldehyde 3-phosphate. D-Glyceraldehyde 3-phosphate <=> Glycerone phosphate (R01015, EC 5.3.1.1). Catalysed by triosephosphate isomerase (TIM): tpi (BQ2027_MB1473).
6) D-Glyceraldehyde 3-phosphate <=> 3-Phospho-D-glyceroyl phosphate. D-Glyceraldehyde 3-phosphate + Orthophosphate + NAD+ <=> 3-Phospho-D-glyceroyl phosphate + NADH + H+ (R01061, EC 1.2.1.12). Catalysed by glyceraldehyde 3-phosphate dehydrogenase (phosphorylating): gap (BQ2027_MB1471).
7) 3-Phospho-D-glyceroyl phosphate <=> 3-Phospho-D-glycerate. ATP + 3-Phospho-D-glycerate <=> ADP + 3-Phospho-D-glyceroyl phosphate (R01512, EC 2.7.2.3). Catalysed by phosphoglycerate kinase: pgk (BQ2027_MB1472).
8) 3-Phospho-D-glycerate <=> 2-Phospho-D-glycerate. 2-Phospho-D-glycerate <=> 3-Phospho-D-glycerate (R01518, EC 5.4.2.11). Catalysed by 2,3-bisphosphoglycerate-dependent phosphoglycerate mutase: gpm1 (BQ2027_MB0499).
9) 2-Phospho-D-glycerate <=> Phosphoenolpyruvate. 2-Phospho-D-glycerate <=> Phosphoenolpyruvate + H2O (R00658, EC 4.2.1.11). Catalysed by enolase 1/2/3: eno (BQ2027_MB1051).
10) Phosphoenolpyruvate => Pyruvate. ATP + Pyruvate <=> ADP + Phosphoenolpyruvate (R00200, EC 2.7.1.40). Catalysed by pyruvate kinase: pykA (BQ2027_MB1643).

Reaction sequence 2
1) Oxaloacetate => Phosphoenolpyruvate. GTP + Oxaloacetate <=> GDP + Phosphoenolpyruvate + CO2 (R00431, EC 4.1.1.32). Catalysed by phosphoenolpyruvate carboxykinase (GTP): pckA (BQ2027_MB0217). Alternatively: ITP + Oxaloacetate <=> IDP + Phosphoenolpyruvate + CO2 (R00726, EC 4.1.1.32). Catalysed by phosphoenolpyruvate carboxykinase (GTP): pckA.
2) Phosphoenolpyruvate <=> 2-Phospho-D-glycerate. Reaction R00658 (eno), as in step 9 of reaction sequence 1.
3) 2-Phospho-D-glycerate <=> 3-Phospho-D-glycerate. Reaction R01518 (gpm1), as in step 8 of reaction sequence 1.
4) 3-Phospho-D-glycerate <=> 3-Phospho-D-glyceroyl phosphate. Reaction R01512 (pgk), as in step 7 of reaction sequence 1.
5) 3-Phospho-D-glyceroyl phosphate <=> D-Glyceraldehyde 3-phosphate. Reaction R01061 (gap), as in step 6 of reaction sequence 1.
6) D-Glyceraldehyde 3-phosphate <=> Glycerone phosphate. Reaction R01015 (tpi), as in step 5 of reaction sequence 1.
7) Glycerone phosphate + D-Glyceraldehyde 3-phosphate <=> D-Fructose 1,6-bisphosphate. Reaction R01068 (fba), as in step 4 of reaction sequence 1.
8) D-Fructose 1,6-bisphosphate => D-Fructose 6-phosphate. D-Fructose 1,6-bisphosphate + H2O <=> D-Fructose 6-phosphate + Orthophosphate (R00762, EC 3.1.3.11). Catalysed by fructose-1,6-bisphosphatase II: glpx (BQ2027_MB1129C).

Reaction sequence 3
1) Pyruvate + Thiamin diphosphate => 2-(alpha-Hydroxyethyl)thiamine diphosphate. Pyruvate + Thiamin diphosphate <=> 2-(alpha-Hydroxyethyl)thiamine diphosphate + CO2 (R00014, EC 1.2.4.1). Catalysed by pyruvate dehydrogenase E1 component: aceE (BQ2027_MB2265).
2) 2-(alpha-Hydroxyethyl)thiamine diphosphate + Enzyme N6-(lipoyl)lysine <=> [Dihydrolipoyllysine-residue acetyltransferase] S-acetyldihydrolipoyllysine + Thiamin diphosphate (R03270, EC 1.2.4.1). Catalysed by pyruvate dehydrogenase E1 component: aceE.
3) [Dihydrolipoyllysine-residue acetyltransferase] S-acetyldihydrolipoyllysine <=> Acetyl-CoA + Enzyme N6-(dihydrolipoyl)lysine. Acetyl-CoA + Enzyme N6-(dihydrolipoyl)lysine <=> CoA + [Dihydrolipoyllysine-residue acetyltransferase] S-acetyldihydrolipoyllysine (R02569, EC 2.3.1.12). Catalysed by pyruvate dehydrogenase E2 component (dihydrolipoyllysine-residue acetyltransferase): dlat (BQ2027_MB2238).
- Alternative to steps 1-3: Pyruvate => Acetyl-CoA. Pyruvate + CoA + NAD+ <=> Acetyl-CoA + CO2 + NADH + H+ (R00209, EC 1.2.1.104). Catalysed by pyruvate dehydrogenase E1 component: aceE; dihydrolipoyl dehydrogenase: lpd (BQ2027_MB0471); pyruvate dehydrogenase E2 component (dihydrolipoyllysine-residue acetyltransferase): dlat. Alternatively: 2 Reduced ferredoxin + Acetyl-CoA + CO2 + 2 H+ <=> 2 Oxidized ferredoxin + Pyruvate + CoA (R01196, EC 1.2.7.11). Catalysed by 2-oxoglutarate/2-oxoacid ferredoxin oxidoreductase subunit alpha: BQ2027_MB2482C; 2-oxoglutarate/2-oxoacid ferredoxin oxidoreductase subunit beta: BQ2027_MB2481C.
4) Enzyme N6-(dihydrolipoyl)lysine <=> Enzyme N6-(lipoyl)lysine. Enzyme N6-(dihydrolipoyl)lysine + NAD+ <=> Enzyme N6-(lipoyl)lysine + NADH + H+ (R07618, EC 1.8.1.4). Catalysed by dihydrolipoyl dehydrogenase: lpd.

Further reactions
- beta-D-Glucose => beta-D-Glucose 6-phosphate. ATP + beta-D-Glucose <=> ADP + beta-D-Glucose 6-phosphate (R01600, EC 2.7.1.2). Catalysed by glucokinase: BQ2027_MB0669.
- beta-D-Glucose => beta-D-Glucose 6-phosphate. Polyphosphate + beta-D-Glucose <=> Polyphosphate + beta-D-Glucose 6-phosphate (R02187, EC 2.7.1.63). Catalysed by polyphosphate glucokinase: ppgK.
- alpha-D-Glucose 6-phosphate <=> beta-D-Glucose 6-phosphate (R02739, EC 5.3.1.9). Catalysed by glucose-6-phosphate isomerase: pgi.
- alpha-D-Glucose 6-phosphate <=> beta-D-Fructose 6-phosphate (R02740, EC 5.3.1.9). Catalysed by glucose-6-phosphate isomerase: pgi.
- D-Fructose 6-phosphate <=> D-Fructose 1,6-bisphosphate. Diphosphate + D-Fructose 6-phosphate <=> Orthophosphate + D-Fructose 1,6-bisphosphate (R00764, EC 2.7.1.90). Catalysed by ATP-dependent phosphofructokinase / diphosphate-dependent phosphofructokinase: pfkA.
- Pyruvate <=> Phosphoenolpyruvate. ATP + Pyruvate + Orthophosphate <=> AMP + Phosphoenolpyruvate + Diphosphate (R00206, EC 2.7.9.1). Catalysed by pyruvate, orthophosphate dikinase: ppdK (BQ2027_MB1158C).
- Acetate => Acetyl-CoA. ATP + Acetate + CoA <=> AMP + Diphosphate + Acetyl-CoA (R00235, EC 6.2.1.1). Catalysed by acetyl-CoA synthetase: acs (BQ2027_MB3691).
- Acetaldehyde <=> Acetate. Acetaldehyde + NAD+ + H2O <=> Acetate + NADH + H+ (R00710, EC 1.2.1.3). Catalysed by aldehyde dehydrogenase (NAD+): BQ2027_MB0228C, BQ2027_MB0152, aldA (BQ2027_MB0791).
- Acetaldehyde <=> Acetate. Acetaldehyde + NADP+ + H2O <=> Acetate + NADPH + H+ (R00711, EC 1.2.1.-). Catalysed by aldehyde dehydrogenase: BQ2027_MB0467.
- Ethanol <=> Acetaldehyde. Ethanol + NADP+ <=> Acetaldehyde + NADPH + H+ (R00746, EC 1.1.1.2). Catalysed by alcohol dehydrogenase (NADP+): adhC (BQ2027_MB3071).
- Ethanol <=> Acetaldehyde. Ethanol + NAD+ <=> Acetaldehyde + NADH + H+ (R00754, EC 1.1.1.1). Catalysed by alcohol dehydrogenase: adhE1 (BQ2027_MB0167C), adh (BQ2027_MB1557); S-(hydroxymethyl)glutathione dehydrogenase / alcohol dehydrogenase: adhB (BQ2027_MB0784C); alcohol dehydrogenase, propanol-preferring: adhA (BQ2027_MB1893).
- D-Glucose 1-phosphate <=> alpha-D-Glucose 6-phosphate (R00959, EC 5.4.2.2). Catalysed by phosphoglucomutase: pgmA (BQ2027_MB3095C).

Name of this pathway: Glycolysis / Gluconeogenesis - Mycobacterium tuberculosis variant bovis AF2122/97
KEGG pathway mbo00010
Class: Metabolism > Carbohydrate metabolism

Glycolysis is the process of converting glucose into pyruvate and generating small amounts of ATP (energy) and NADH (reducing power). It is a central pathway that produces important precursor metabolites: six-carbon compounds of glucose-6P and fructose-6P and three-carbon compounds of glycerone-P, glyceraldehyde-3P, glycerate-3P, phosphoenolpyruvate, and pyruvate. Acetyl-CoA, another important precursor metabolite, is produced by oxidative decarboxylation of pyruvate. When the enzyme genes of this pathway are examined in completely sequenced genomes, the reaction steps of three-carbon compounds from glycerone-P to pyruvate form a conserved core module, which is found in almost all organisms and which sometimes contains operon structures in bacterial genomes. Gluconeogenesis is a synthesis pathway of glucose from noncarbohydrate precursors. It is essentially a reversal of glycolysis with minor variations of alternative paths.

Modules complete in this genome
- Glycolysis, core module involving three-carbon compounds (M00002)
- Gluconeogenesis, oxaloacetate => fructose-6P (M00003)
- Glycolysis (Embden-Meyerhof pathway), glucose => pyruvate (M00001)
- Pyruvate oxidation, pyruvate => acetyl-CoA (M00307)
